AGORA2 Finegoldia magna ATCC 29328: Fructose and mannose metabolism
Organism: Finegoldia magna ATCC 29328
5 reactions and 6 genes.

1. D-Fructose 1-Phosphate D-Glyceraldehyde-3-Phosphate-Lyase, EC 4.1.2.13
   D-Fructose 1-phosphate <-> Dihydroxyacetone phosphate + D-Glyceraldehyde  (cytosol)
   Genes: g.927.peg.951

2. Triokinase, EC 2.7.1.28
   ATP + D-Glyceraldehyde -> ADP + Glyceraldehyde 3-phosphate + proton  (cytosol)
   Genes: g.927.peg.1759

3. Fucokinase, EC 2.7.1.52
   ATP + L-fucose -> ADP + L-Fucose 1-phosphate + proton  (cytosol)
   Genes: g.927.peg.1009 or g.927.peg.30

4. sorbitol-6-phosphate dehydrogenase, EC 1.1.1.140
   Nicotinamide adenine dinucleotide + D-Sorbitol 6-phosphate <-> D-Fructose 6-phosphate + proton + Nicotinamide adenine dinucleotide - reduced  (cytosol)
   Genes: g.927.peg.1020 or g.927.peg.1020

5. xylose isomerase, EC 5.3.1.5
   D-glucose <-> D-Fructose  (cytosol)
   Genes: g.927.peg.1601